# Metabolic pathways - Streptomyces violaceus (part 4 of 10)
KEGG pathway sjn01100
Organism: Streptomyces violaceus (Prokaryotes > Bacteria > Actinomycetota > Streptomyces)
Genes are placed on KEGG's reference pathway by orthology. The organism may not use every step.

Tetrahydrofolate biosynthesis, GTP => THF (module M00126, partly present)
Step 1: GTP <=> Formamidopyrimidine nucleoside triphosphate. GTP + H2O <=> Formamidopyrimidine nucleoside triphosphate (R00428, EC 3.5.4.16). Catalysed by GTP cyclohydrolase IA: folE (RI060_18155); GTP cyclohydrolase IB: RI060_06620.
Step 2: Formamidopyrimidine nucleoside triphosphate <=> 2,5-Diaminopyrimidine nucleoside triphosphate. Formamidopyrimidine nucleoside triphosphate + H2O <=> 2,5-Diaminopyrimidine nucleoside triphosphate + Formate (R05046, EC 3.5.4.16). Catalysed by GTP cyclohydrolase IA: folE; GTP cyclohydrolase IB: RI060_06620.
Step 3: 2,5-Diaminopyrimidine nucleoside triphosphate <=> 2,5-Diamino-6-(5'-triphosphoryl-3',4'-trihydroxy-2'-oxopentyl)-amino-4-oxopyrimidine (R05048, EC 3.5.4.16). Catalysed by GTP cyclohydrolase IA: folE; GTP cyclohydrolase IB: RI060_06620.
Step 4: 2,5-Diamino-6-(5'-triphosphoryl-3',4'-trihydroxy-2'-oxopentyl)-amino-4-oxopyrimidine <=> 7,8-Dihydroneopterin 3'-triphosphate. 7,8-Dihydroneopterin 3'-triphosphate + H2O <=> 2,5-Diamino-6-(5'-triphosphoryl-3',4'-trihydroxy-2'-oxopentyl)-amino-4-oxopyrimidine (R04639, EC 3.5.4.16). Catalysed by GTP cyclohydrolase IA: folE; GTP cyclohydrolase IB: RI060_06620.
Step 5: 7,8-Dihydroneopterin 3'-triphosphate <=> Dihydroneopterin phosphate. Reaction R04638. No gene is listed for this step.
Step 6: Dihydroneopterin phosphate <=> 7,8-Dihydroneopterin. Reaction R04621. No gene is listed for this step.
* Alternative to steps 5-6: 7,8-Dihydroneopterin 3'-triphosphate <=> 7,8-Dihydroneopterin. 7,8-Dihydroneopterin 3'-triphosphate + 3 H2O <=> 7,8-Dihydroneopterin + 3 Orthophosphate (R04620, EC 3.1.3.1). Catalysed by alkaline phosphatase D: RI060_28110, RI060_30360, RI060_31620, RI060_36180, RI060_41465.
Step 7: 7,8-Dihydroneopterin <=> 6-(Hydroxymethyl)-7,8-dihydropterin. 7,8-Dihydroneopterin <=> Glycolaldehyde + 6-(Hydroxymethyl)-7,8-dihydropterin (R03504, EC 4.1.2.25). Catalysed by 7,8-dihydroneopterin aldolase/epimerase/oxygenase: folB (RI060_18140).
Step 8: 6-(Hydroxymethyl)-7,8-dihydropterin <=> 6-Hydroxymethyl-7,8-dihydropterin diphosphate. ATP + 6-(Hydroxymethyl)-7,8-dihydropterin <=> AMP + 6-Hydroxymethyl-7,8-dihydropterin diphosphate (R03503, EC 2.7.6.3). Catalysed by 2-amino-4-hydroxy-6-hydroxymethyldihydropteridine diphosphokinase: folK (RI060_18145).
Step 9: From the product of step 7: 6-(Hydroxymethyl)-7,8-dihydropterin <=> Dihydropteroate. 6-(Hydroxymethyl)-7,8-dihydropterin + 4-Aminobenzoate <=> Dihydropteroate + H2O (R03066, EC 2.5.1.15). Catalysed by dihydropteroate synthase: folP (RI060_14085), folP (RI060_18130), folP (RI060_38980).
Step 10: From the product of step 8: 6-Hydroxymethyl-7,8-dihydropterin diphosphate <=> Dihydropteroate. 6-Hydroxymethyl-7,8-dihydropterin diphosphate + 4-Aminobenzoate <=> Diphosphate + Dihydropteroate (R03067, EC 2.5.1.15). Catalysed by dihydropteroate synthase: folP.
Step 11: Dihydropteroate <=> Dihydrofolate. ATP + Dihydropteroate + L-Glutamate <=> ADP + Orthophosphate + Dihydrofolate (R02237, EC 6.3.2.12, 6.3.2.17). Catalysed by dihydrofolate synthase / folylpolyglutamate synthase: RI060_27975.
Step 12: Dihydrofolate <=> Tetrahydrofolate. Reaction R00936 or R00939. No gene is listed for this step.

Type II polyketide backbone biosynthesis, acyl-CoA + malonyl-CoA => polyketide (module M00778, partly present)
Step 1: Malonyl-CoA <=> 3,5,7,9,11,13,15-Heptaoxo-hexadecanoyl-[acp]. 8 Malonyl-CoA + Acyl-carrier protein <=> 3,5,7,9,11,13,15-Heptaoxo-hexadecanoyl-[acp] + 8 CO2 + 8 CoA (R09258, EC 2.3.1.-). Catalysed by minimal PKS ketosynthase (KS/KS alpha): RI060_18280; minimal PKS chain-length factor (CLF/KS beta): RI060_18275; minimal PKS acyl carrier protein: RI060_18410.
Step 2: 3,5,7,9,11,13,15-Heptaoxo-hexadecanoyl-[acp] <=> 7,9,12-Octaketide intermediate 1 (R09259). Catalysed by minimal PKS ketosynthase (KS/KS alpha): RI060_18280; minimal PKS chain-length factor (CLF/KS beta): RI060_18275; minimal PKS acyl carrier protein: RI060_18410.
Step 3: 7,9,12-Octaketide intermediate 1 <=> 7,9,12-Octaketide intermediate 2. 7,9,12-Octaketide intermediate 1 + NADPH + H+ <=> 7,9,12-Octaketide intermediate 2 + NADP+ (R09262, EC 1.1.1.-). Catalysed by ketoreductase: RI060_18350.
Step 4: 7,9,12-Octaketide intermediate 2 <=> 7,9,12-Octaketide intermediate 3. Reaction R09265. No gene is listed for this step.
Step 5: 7,9,12-Octaketide intermediate 3 <=> Octaketide bicyclic intermediate. Reaction R09305. No gene is listed for this step.
Step 6: From the substrate of step 1: Malonamoyl-[acyl-carrier protein] + Malonyl-CoA <=> 18-Carbamoyl-3,5,7,9,11,13,15,17-octaoxooctadecanoyl-[acp]. Malonamoyl-[acyl-carrier protein] + 8 Malonyl-CoA <=> 18-Carbamoyl-3,5,7,9,11,13,15,17-octaoxooctadecanoyl-[acp] + 8 CO2 + 8 CoA (R11516, EC 2.3.1.260). Catalysed by minimal PKS ketosynthase (KS/KS alpha): RI060_18280; minimal PKS chain-length factor (CLF/KS beta): RI060_18275; minimal PKS acyl carrier protein: RI060_18410.
Step 7: 18-Carbamoyl-3,5,7,9,11,13,15,17-octaoxooctadecanoyl-[acp] <=> C-9 Reduced nonaketamide. 18-Carbamoyl-3,5,7,9,11,13,15,17-octaoxooctadecanoyl-[acp] + NADPH + H+ <=> C-9 Reduced nonaketamide + NADP+ (R06642, EC 1.1.1.-). Catalysed by ketoreductase: RI060_18350.
Step 8: C-9 Reduced nonaketamide <=> Nonaketamide monocyclic intermediate. Reaction R09187. No gene is listed for this step.
Step 9: Nonaketamide monocyclic intermediate <=> Nonaketamide tricyclic intermediate (R09188). Catalysed by cyclase: RI060_18330.
Step 10: From the substrate of step 6: Malonyl-CoA <=> 3,5,7,9,11,13,15,17,19-Nonaoxo-eicosanoyl-[acp]. 10 Malonyl-CoA + Acyl-carrier protein <=> 3,5,7,9,11,13,15,17,19-Nonaoxo-eicosanoyl-[acp] + 10 CO2 + 10 CoA (R06643, EC 2.3.1.235, 2.3.1.-). Catalysed by minimal PKS ketosynthase (KS/KS alpha): RI060_18280; minimal PKS chain-length factor (CLF/KS beta): RI060_18275; minimal PKS acyl carrier protein: RI060_18410.
Step 11: 3,5,7,9,11,13,15,17,19-Nonaoxo-eicosanoyl-[acp] <=> 7,9,12-Decaketide intermediate 1. Reaction R09260. No gene is listed for this step.
Step 12: 7,9,12-Decaketide intermediate 1 <=> 7,9,12-Decaketide intermediate 2. 7,9,12-Decaketide intermediate 1 + NADPH + H+ <=> 7,9,12-Decaketide intermediate 2 + NADP+ (R09263, EC 1.1.1.-). Catalysed by ketoreductase: RI060_18350.
Step 13: 7,9,12-Decaketide intermediate 2 <=> 7,9,12-Decaketide intermediate 3. Reaction R09266. No gene is listed for this step.
Step 14: 7,9,12-Decaketide intermediate 3 <=> Deoxynogalonate (R09325). Catalysed by cyclase: RI060_18330.
Step 15: From the product of step 10: 3,5,7,9,11,13,15,17,19-Nonaoxo-eicosanoyl-[acp] <=> 7,12-Decaketide intermediate 1. Reaction R09268. No gene is listed for this step.
Step 16: 7,12-Decaketide intermediate 1 <=> Decaketide tricyclic intermediate (R09350). Catalysed by cyclase: RI060_18330.
Step 17: From the product of step 10: 3,5,7,9,11,13,15,17,19-Nonaoxo-eicosanoyl-[acp] <=> 9,14-Decaketide intermediate 1. Reaction R09269. No gene is listed for this step.

Methionine biosynthesis, aspartate => homoserine => methionine (module M00017, partly present)
Step 1: L-Aspartate <=> 4-Phospho-L-aspartate. Reaction R00480 (RI060_18960), as in step 1 of module M00016.
Step 2: 4-Phospho-L-aspartate <=> L-Aspartate 4-semialdehyde. Reaction R02291 (RI060_18955, RI060_27610), as in step 2 of module M00016.
Step 3: L-Aspartate 4-semialdehyde <=> L-Homoserine. Reaction R01773 (RI060_12900), as in step 3 of module M00018. Alternatively: Reaction R01775 (RI060_12900), as in step 3 of module M00018.
Step 4: L-Homoserine <=> O-Succinyl-L-homoserine. Reaction R01777. No gene is listed for this step.
Step 5: O-Succinyl-L-homoserine <=> L-Cystathionine. O-Succinyl-L-homoserine + L-Cysteine <=> L-Cystathionine + Succinate (R03260, EC 2.5.1.48). Catalysed by cystathionine gamma-synthase: RI060_14950.
Step 6: From the product of step 3: L-Homoserine <=> O-Phospho-L-homoserine. Reaction R01771 (thrB), as in step 4 of module M00018.
Step 7: O-Phospho-L-homoserine <=> L-Cystathionine. Reaction R13363. No gene is listed for this step.
Step 8: L-Cystathionine <=> L-Homocysteine. L-Cystathionine + H2O <=> L-Homocysteine + Ammonia + Pyruvate (R01286, EC 4.4.1.13). Catalysed by cysteine-S-conjugate beta-lyase: RI060_02190.
Step 9: L-Homocysteine <=> L-Methionine. 5-Methyltetrahydrofolate + L-Homocysteine <=> Tetrahydrofolate + L-Methionine (R00946, EC 2.1.1.13). Catalysed by 5-methyltetrahydrofolate--homocysteine methyltransferase: metH (RI060_34170). Alternatively: 5-Methyltetrahydropteroyltri-L-glutamate + L-Homocysteine <=> Tetrahydropteroyltri-L-glutamate + L-Methionine (R04405, EC 2.1.1.14). Catalysed by 5-methyltetrahydropteroyltriglutamate--homocysteine methyltransferase: metE (RI060_03110).

Heme biosynthesis, plants and bacteria, glutamate => heme (module M00121, partly present)
Step 1: L-Glutamate <=> L-Glutamyl-tRNA(Glu). tRNA(Glu) + L-Glutamate + ATP <=> L-Glutamyl-tRNA(Glu) + Diphosphate + AMP (R05578, EC 6.1.1.17). Catalysed by glutamyl-tRNA synthetase: gltX (RI060_11780).
Step 2: L-Glutamyl-tRNA(Glu) <=> (S)-4-Amino-5-oxopentanoate. Reaction R04109 (RI060_17760), as in step 1 of module M00926.
Step 3: (S)-4-Amino-5-oxopentanoate <=> 5-Aminolevulinate. Reaction R02272 (hemL, RI060_36300), as in step 2 of module M00926.
Step 4: 5-Aminolevulinate <=> Porphobilinogen. Reaction R00036 (hemB), as in step 3 of module M00926.
Step 5: Porphobilinogen <=> Hydroxymethylbilane. Reaction R00084 (hemC), as in step 4 of module M00926.
Step 6: Hydroxymethylbilane <=> Uroporphyrinogen III. Reaction R03165 (RI060_26010, RI060_17750), as in step 5 of module M00926.
Step 7: Uroporphyrinogen III <=> Coproporphyrinogen III. Reaction R03197 (hemE), as in step 6 of module M00926.
Step 8: Coproporphyrinogen III <=> Protoporphyrinogen IX. Reaction R03220 or R06895. No gene is listed for this step.
Step 9: Protoporphyrinogen IX <=> Protoporphyrin. Protoporphyrinogen IX + 3 Oxygen <=> Protoporphyrin + 3 Hydrogen peroxide (R03222, EC 1.3.3.4). Catalysed by protoporphyrinogen/coproporphyrinogen III oxidase: RI060_04445, hemG.
Step 10: Protoporphyrin <=> Heme. Protoporphyrin + Fe2+ <=> Heme + 2 H+ (R00310, EC 4.98.1.1). Catalysed by protoporphyrin/coproporphyrin ferrochelatase: RI060_10340.

Lysine degradation, bacteria, L-lysine => glutarate => succinate/acetyl-CoA (module M00957, partly present)
Step 1: L-Lysine <=> 5-Aminopentanamide. L-Lysine + Oxygen <=> 5-Aminopentanamide + CO2 + H2O (R00449, EC 1.13.12.2). Catalysed by lysine 2-monooxygenase: RI060_35240.
Step 2: 5-Aminopentanamide <=> 5-Aminopentanoate. 5-Aminopentanamide + H2O <=> 5-Aminopentanoate + Ammonia (R02273, EC 3.5.1.30). Catalysed by 5-aminopentanamidase: RI060_35235.
Step 3: 5-Aminopentanoate <=> 5-Oxopentanoate. 5-Aminopentanoate + 2-Oxoglutarate <=> 5-Oxopentanoate + L-Glutamate (R02274, EC 2.6.1.48). Catalysed by 4-aminobutyrate aminotransferase / (S)-3-amino-2-methylpropionate transaminase / 5-aminovalerate transaminase: gabT.
Step 4: 5-Oxopentanoate <=> Glutarate. 5-Oxopentanoate + NAD+ + H2O <=> Glutarate + NADH + H+ (R02401, EC 1.2.1.20). Catalysed by succinate-semialdehyde dehydrogenase / glutarate-semialdehyde dehydrogenase: RI060_15825, RI060_36680, RI060_39590, RI060_40450.
Step 5: Glutarate + 2-Oxoglutarate <=> (S)-2-Hydroxyglutarate + Succinate. Reaction R12216. No gene is listed for this step.
Step 6: (S)-2-Hydroxyglutarate <=> 2-Oxoglutarate. (S)-2-Hydroxyglutarate + Quinone <=> 2-Oxoglutarate + Hydroquinone (R12217, EC 1.1.5.13). Catalysed by (S)-2-hydroxyglutarate dehydrogenase: lhgO (RI060_22560).
Step 7: From the product of step 4: Glutarate <=> Glutaryl-CoA. Reaction R13035. No gene is listed for this step.
Step 8: Glutaryl-CoA <=> Crotonoyl-CoA. Glutaryl-CoA + Electron-transferring flavoprotein <=> Crotonoyl-CoA + Reduced electron-transferring flavoprotein + CO2 (R02488, EC 1.3.8.6). Catalysed by glutaryl-CoA dehydrogenase: RI060_01670, RI060_33645, RI060_37180.
Step 9: Crotonoyl-CoA <=> (S)-3-Hydroxybutanoyl-CoA. Reaction R03026 (RI060_12320, RI060_05910), as in step 26 of module M00087.
Step 10: (S)-3-Hydroxybutanoyl-CoA <=> Acetoacetyl-CoA. Reaction R01975 (RI060_05910), as in step 27 of module M00087.
Step 11: Acetoacetyl-CoA <=> Acetyl-CoA. Reaction R00238 (RI060_03550, RI060_05915, RI060_12670, RI060_17305, RI060_25340, RI060_29990, RI060_31895, RI060_39940, RI060_40560, RI060_09455, RI060_35940), as in step 28 of module M00087.

Leucine degradation, leucine => acetoacetate + acetyl-CoA (module M00036, partly present)
Step 1: L-Leucine <=> 4-Methyl-2-oxopentanoate. L-Leucine + 2-Oxoglutarate <=> 4-Methyl-2-oxopentanoate + L-Glutamate (R01090, EC 2.6.1.42). Catalysed by branched-chain amino acid aminotransferase: RI060_11905, RI060_34775.
Step 2: 4-Methyl-2-oxopentanoate + Enzyme N6-(lipoyl)lysine => [Dihydrolipoyllysine-residue (2-methylpropanoyl)transferase] S-(3-methylbutanoyl)dihydrolipoyllysine. 4-Methyl-2-oxopentanoate + Thiamin diphosphate <=> 3-Methyl-1-hydroxybutyl-ThPP + CO2 (R07601, EC 1.2.4.4). Catalysed by 2-oxoisovalerate dehydrogenase E1 component subunit alpha: RI060_04725, pdhA (RI060_20600), pdhA (RI060_20670); 2-oxoisovalerate dehydrogenase E1 component subunit beta: RI060_04730, RI060_20595, RI060_20665. Then: 3-Methyl-1-hydroxybutyl-ThPP + Enzyme N6-(lipoyl)lysine <=> [Dihydrolipoyllysine-residue (2-methylpropanoyl)transferase] S-(3-methylbutanoyl)dihydrolipoyllysine + Thiamin diphosphate (R07602, EC 1.2.4.4). Catalysed by 2-oxoisovalerate dehydrogenase E1 component subunit alpha: RI060_04725, pdhA; 2-oxoisovalerate dehydrogenase E1 component subunit beta: RI060_04730, RI060_20595, RI060_20665.
Step 3: [Dihydrolipoyllysine-residue (2-methylpropanoyl)transferase] S-(3-methylbutanoyl)dihydrolipoyllysine <=> 3-Methylbutanoyl-CoA + Enzyme N6-(dihydrolipoyl)lysine. 3-Methylbutanoyl-CoA + Enzyme N6-(dihydrolipoyl)lysine <=> CoA + [Dihydrolipoyllysine-residue (2-methylpropanoyl)transferase] S-(3-methylbutanoyl)dihydrolipoyllysine (R04097, EC 2.3.1.168). Catalysed by 2-oxoisovalerate dehydrogenase E2 component (dihydrolipoyl transacylase): RI060_20590, RI060_20660.
Step 4: Enzyme N6-(dihydrolipoyl)lysine <=> Enzyme N6-(lipoyl)lysine. Reaction R07618 (lpdA), as in step 6 of module M00009.
Step 5: From the product of step 3: 3-Methylbutanoyl-CoA <=> 3-Methylcrotonyl-CoA. 3-Methylbutanoyl-CoA + FAD <=> 3-Methylcrotonyl-CoA + FADH2 (R04095, EC 1.3.8.7). Catalysed by acyl-CoA dehydrogenase: RI060_03520, RI060_09805, RI060_33970, RI060_40100.
Step 6: 3-Methylcrotonyl-CoA <=> 3-Methylglutaconyl-CoA. ATP + 3-Methylcrotonyl-CoA + HCO3- <=> ADP + Orthophosphate + 3-Methylglutaconyl-CoA (R04138, EC 6.4.1.4). Catalysed by 3-methylcrotonyl-CoA carboxylase alpha subunit: RI060_26975; 3-methylcrotonyl-CoA carboxylase beta subunit: RI060_26980.
Step 7: 3-Methylglutaconyl-CoA <=> (S)-3-Hydroxy-3-methylglutaryl-CoA. Reaction R02085. No gene is listed for this step.
Step 8: (S)-3-Hydroxy-3-methylglutaryl-CoA <=> Acetoacetate. (S)-3-Hydroxy-3-methylglutaryl-CoA <=> Acetyl-CoA + Acetoacetate (R01360, EC 4.1.3.4). Catalysed by hydroxymethylglutaryl-CoA lyase: RI060_26970.

Phenylacetate degradation, phenylaxetate => acetyl-CoA/succinyl-CoA (module M00878, partly present)
Step 1: Phenylacetic acid <=> Phenylacetyl-CoA. ATP + Phenylacetic acid + CoA <=> AMP + Diphosphate + Phenylacetyl-CoA (R02539, EC 6.2.1.30). Catalysed by phenylacetate-CoA ligase: paaK (RI060_39530).
Step 2: Phenylacetyl-CoA <=> 2-(1,2-Epoxy-1,2-dihydrophenyl)acetyl-CoA. Phenylacetyl-CoA + Oxygen + NADPH + H+ <=> 2-(1,2-Epoxy-1,2-dihydrophenyl)acetyl-CoA + H2O + NADP+ (R09838, EC 1.14.13.149). Catalysed by ring-1,2-phenylacetyl-CoA epoxidase subunit PaaA: paaA (RI060_39540); ring-1,2-phenylacetyl-CoA epoxidase subunit PaaB: paaB (RI060_39545); ring-1,2-phenylacetyl-CoA epoxidase subunit PaaC: paaC (RI060_39550); ring-1,2-phenylacetyl-CoA epoxidase subunit PaaD: paaD (RI060_39555); ring-1,2-phenylacetyl-CoA epoxidase subunit PaaE: paaE (RI060_39560).
Step 3: 2-(1,2-Epoxy-1,2-dihydrophenyl)acetyl-CoA <=> 2-Oxepin-2(3H)-ylideneacetyl-CoA (R09837, EC 5.3.3.18). Catalysed by 2-(1,2-epoxy-1,2-dihydrophenyl)acetyl-CoA isomerase: RI060_14070, RI060_24095, RI060_40095.
Step 4: 2-Oxepin-2(3H)-ylideneacetyl-CoA <=> 3-Oxo-5,6-dehydrosuberyl-CoA semialdehyde. Reaction R09836. No gene is listed for this step.
Step 5: 3-Oxo-5,6-dehydrosuberyl-CoA semialdehyde <=> 3-Oxo-5,6-dehydrosuberyl-CoA. Reaction R09820. No gene is listed for this step.
Step 6: 3-Oxo-5,6-dehydrosuberyl-CoA <=> 5-Carboxy-2-pentenoyl-CoA. 3-Oxo-5,6-dehydrosuberyl-CoA + CoA <=> 5-Carboxy-2-pentenoyl-CoA + Acetyl-CoA (R09839, EC 2.3.1.223). Catalysed by 2-(1,2-epoxy-1,2-dihydrophenyl)acetyl-CoA isomerase: RI060_14070, RI060_24095, RI060_40095.
Step 7: 5-Carboxy-2-pentenoyl-CoA <=> (3S)-3-Hydroxyadipyl-CoA. 5-Carboxy-2-pentenoyl-CoA + H2O <=> (3S)-3-Hydroxyadipyl-CoA (R06942, EC 4.2.1.17). Catalysed by enoyl-CoA hydratase: RI060_12320; 3-hydroxyacyl-CoA dehydrogenase / enoyl-CoA hydratase / 3-hydroxybutyryl-CoA epimerase: RI060_05910.
Step 8: (3S)-3-Hydroxyadipyl-CoA <=> 3-Oxoadipyl-CoA. (3S)-3-Hydroxyadipyl-CoA + NAD+ <=> 3-Oxoadipyl-CoA + NADH + H+ (R06941, EC 1.1.1.157, 1.1.1.35). Catalysed by 3-hydroxybutyryl-CoA dehydrogenase: RI060_01655, RI060_07345, RI060_12740, RI060_20685, RI060_34505, RI060_39925; 3-hydroxyacyl-CoA dehydrogenase / enoyl-CoA hydratase / 3-hydroxybutyryl-CoA epimerase: RI060_05910.
Step 9: 3-Oxoadipyl-CoA <=> Succinyl-CoA. Succinyl-CoA + Acetyl-CoA <=> CoA + 3-Oxoadipyl-CoA (R00829, EC 2.3.1.16). Catalysed by acetyl-CoA acyltransferase: RI060_03550, RI060_29990, RI060_31895, RI060_09455, RI060_35940.

PreQ1 biosynthesis, GTP => 7-Aminomethyl-7-deazaguanine (module M00988, partly present)
Step 1: GTP <=> Formamidopyrimidine nucleoside triphosphate. Reaction R00428 (folE, RI060_06620), as in step 1 of module M00126.
Step 2: Formamidopyrimidine nucleoside triphosphate <=> 2,5-Diaminopyrimidine nucleoside triphosphate. Reaction R05046 (folE, RI060_06620), as in step 2 of module M00126.
Step 3: 2,5-Diaminopyrimidine nucleoside triphosphate <=> 2,5-Diamino-6-(5'-triphosphoryl-3',4'-trihydroxy-2'-oxopentyl)-amino-4-oxopyrimidine. Reaction R05048 (folE, RI060_06620), as in step 3 of module M00126.
Step 4: 2,5-Diamino-6-(5'-triphosphoryl-3',4'-trihydroxy-2'-oxopentyl)-amino-4-oxopyrimidine <=> 7,8-Dihydroneopterin 3'-triphosphate. Reaction R04639 (folE, RI060_06620), as in step 4 of module M00126.
Step 5: 7,8-Dihydroneopterin 3'-triphosphate <=> 6-Carboxy-5,6,7,8-tetrahydropterin. 7,8-Dihydroneopterin 3'-triphosphate + H2O <=> 6-Carboxy-5,6,7,8-tetrahydropterin + Acetaldehyde + Triphosphate (R09959, EC 4.1.2.50). Catalysed by 6-pyruvoyltetrahydropterin/6-carboxytetrahydropterin synthase: queD (RI060_06625).
Step 6: 6-Carboxy-5,6,7,8-tetrahydropterin <=> 7-Carboxy-7-carbaguanine. 6-Carboxy-5,6,7,8-tetrahydropterin <=> 7-Carboxy-7-carbaguanine + Ammonia (R10002, EC 4.3.99.3). Catalysed by 7-carboxy-7-deazaguanine synthase: queE (RI060_06630).
Step 7: 7-Carboxy-7-carbaguanine <=> 7-Cyano-7-carbaguanine. 2 ATP + Ammonia + 7-Carboxy-7-carbaguanine <=> 2 AMP + 2 Diphosphate + 7-Cyano-7-carbaguanine (R09978, EC 6.3.4.20). Catalysed by 7-cyano-7-deazaguanine synthase: queC (RI060_06635).
Step 8: 7-Cyano-7-carbaguanine <=> 7-Aminomethyl-7-carbaguanine. Reaction R07605. No gene is listed for this step.

Shikimate pathway, phosphoenolpyruvate + erythrose-4P => chorismate (module M00022, partly present)
Step 1: Phosphoenolpyruvate + D-Erythrose 4-phosphate <=> 2-Dehydro-3-deoxy-D-arabino-heptonate 7-phosphate. Phosphoenolpyruvate + D-Erythrose 4-phosphate + H2O <=> 2-Dehydro-3-deoxy-D-arabino-heptonate 7-phosphate + Orthophosphate (R01826, EC 2.5.1.54). Catalysed by 3-deoxy-7-phosphoheptulonate synthase: RI060_31365, RI060_36095.
Step 2: 2-Dehydro-3-deoxy-D-arabino-heptonate 7-phosphate <=> 3-Dehydroquinate. 2-Dehydro-3-deoxy-D-arabino-heptonate 7-phosphate <=> 3-Dehydroquinate + Orthophosphate (R03083, EC 4.2.3.4). Catalysed by 3-dehydroquinate synthase: aroB (RI060_35070).
Step 3: 3-Dehydroquinate <=> 3-Dehydroshikimate. 3-Dehydroquinate <=> 3-Dehydroshikimate + H2O (R03084, EC 4.2.1.10). Catalysed by 3-dehydroquinate dehydratase II: aroQ (RI060_32330).
Step 4: 3-Dehydroshikimate <=> Shikimate. Reaction R02413. No gene is listed for this step.
Step 5: Shikimate <=> Shikimate 3-phosphate. ATP + Shikimate <=> ADP + Shikimate 3-phosphate (R02412, EC 2.7.1.71). Catalysed by shikimate kinase: RI060_35065.
Step 6: Shikimate 3-phosphate <=> 5-O-(1-Carboxyvinyl)-3-phosphoshikimate. Phosphoenolpyruvate + Shikimate 3-phosphate <=> Orthophosphate + 5-O-(1-Carboxyvinyl)-3-phosphoshikimate (R03460, EC 2.5.1.19). Catalysed by 3-phosphoshikimate 1-carboxyvinyltransferase: aroA (RI060_13655), aroA (RI060_42190).
Step 7: 5-O-(1-Carboxyvinyl)-3-phosphoshikimate <=> Chorismate. 5-O-(1-Carboxyvinyl)-3-phosphoshikimate <=> Chorismate + Orthophosphate (R01714, EC 4.2.3.5). Catalysed by chorismate synthase: aroC (RI060_35060).

Tryptophan biosynthesis, chorismate => tryptophan (module M00023, partly present)
Step 1: Chorismate <=> Anthranilate. Chorismate + Ammonia <=> Anthranilate + Pyruvate + H2O (R00985, EC 4.1.3.27). Catalysed by anthranilate synthase component I: RI060_31750. Alternatively: Chorismate + L-Glutamine <=> Anthranilate + Pyruvate + L-Glutamate (R00986, EC 4.1.3.27). Catalysed by anthranilate synthase component I: RI060_31750.
Step 2: Anthranilate <=> N-(5-Phospho-D-ribosyl)anthranilate. N-(5-Phospho-D-ribosyl)anthranilate + Diphosphate <=> Anthranilate + 5-Phospho-alpha-D-ribose 1-diphosphate (R01073, EC 2.4.2.18). Catalysed by anthranilate phosphoribosyltransferase: trpD (RI060_31200).
Step 3: N-(5-Phospho-D-ribosyl)anthranilate <=> 1-(2-Carboxyphenylamino)-1-deoxy-D-ribulose 5-phosphate (R03509, EC 5.3.1.24). Catalysed by phosphoribosyl isomerase A: priA.
Step 4: 1-(2-Carboxyphenylamino)-1-deoxy-D-ribulose 5-phosphate <=> Indoleglycerol phosphate. 1-(2-Carboxyphenylamino)-1-deoxy-D-ribulose 5-phosphate <=> Indoleglycerol phosphate + CO2 + H2O (R03508, EC 4.1.1.48). Catalysed by indole-3-glycerol phosphate synthase: trpC (RI060_31770).
Step 5: Indoleglycerol phosphate <=> L-Tryptophan. L-Serine + Indoleglycerol phosphate <=> L-Tryptophan + D-Glyceraldehyde 3-phosphate + H2O (R02722, EC 4.2.1.20). Catalysed by tryptophan synthase alpha chain: trpA (RI060_31785); tryptophan synthase beta chain: trpB (RI060_31780).

Riboflavin biosynthesis, plants and bacteria, GTP => riboflavin/FMN/FAD (module M00125, partly present)
Step 1: GTP <=> 2,5-Diamino-6-(5-phospho-D-ribosylamino)pyrimidin-4(3H)-one. GTP + 4 H2O <=> Formate + 2,5-Diamino-6-(5-phospho-D-ribosylamino)pyrimidin-4(3H)-one + 2 Orthophosphate (R00425, EC 3.5.4.25). Catalysed by GTP cyclohydrolase II: ribA (RI060_06480), ribA (RI060_22520); 3,4-dihydroxy 2-butanone 4-phosphate synthase / GTP cyclohydrolase II: ribA (RI060_06480), RI060_35300.
Step 2: 2,5-Diamino-6-(5-phospho-D-ribosylamino)pyrimidin-4(3H)-one <=> 5-Amino-6-(5'-phosphoribosylamino)uracil. Reaction R03459. No gene is listed for this step.
Step 3: 5-Amino-6-(5'-phosphoribosylamino)uracil <=> 5-Amino-6-(5'-phospho-D-ribitylamino)uracil. Reaction R03458. No gene is listed for this step.
Step 4: 5-Amino-6-(5'-phospho-D-ribitylamino)uracil <=> 5-Amino-6-(1-D-ribitylamino)uracil. Reaction R07280. No gene is listed for this step.
Step 5: New starting compound: D-Ribulose 5-phosphate <=> L-3,4-Dihydroxybutan-2-one 4-phosphate. D-Ribulose 5-phosphate <=> L-3,4-Dihydroxybutan-2-one 4-phosphate + Formate (R07281, EC 4.1.99.12). Catalysed by 3,4-dihydroxy 2-butanone 4-phosphate synthase / GTP cyclohydrolase II: ribA, RI060_35300.
Step 6: 5-Amino-6-(1-D-ribitylamino)uracil + L-3,4-Dihydroxybutan-2-one 4-phosphate <=> 6,7-Dimethyl-8-(D-ribityl)lumazine. 5-Amino-6-(1-D-ribitylamino)uracil + L-3,4-Dihydroxybutan-2-one 4-phosphate <=> 6,7-Dimethyl-8-(D-ribityl)lumazine + 2 H2O + Orthophosphate (R04457, EC 2.5.1.78). Catalysed by 6,7-dimethyl-8-ribityllumazine synthase: ribH (RI060_35305).
Step 7: 6,7-Dimethyl-8-(D-ribityl)lumazine <=> Riboflavin. 2 6,7-Dimethyl-8-(D-ribityl)lumazine <=> Riboflavin + 5-Amino-6-(1-D-ribitylamino)uracil (R00066, EC 2.5.1.9). Catalysed by riboflavin synthase: RI060_35290.
Step 8: Riboflavin <=> FMN. ATP + Riboflavin <=> ADP + FMN (R00549, EC 2.7.1.26). Catalysed by riboflavin kinase / FMN adenylyltransferase: RI060_10995.
Step 9: FMN <=> FAD. ATP + FMN <=> Diphosphate + FAD (R00161, EC 2.7.7.2). Catalysed by riboflavin kinase / FMN adenylyltransferase: RI060_10995.

De novo pyrimidine biosynthesis, glutamine (+ PRPP) => UMP (module M00051, partly present)
Step 1: L-Glutamine <=> Carbamoyl phosphate. Reaction R00575 (carB, carA), as in step 2 of module M00978.
Step 2: Carbamoyl phosphate <=> N-Carbamoyl-L-aspartate. Carbamoyl phosphate + L-Aspartate <=> Orthophosphate + N-Carbamoyl-L-aspartate (R01397, EC 2.1.3.2). Catalysed by aspartate carbamoyltransferase catalytic subunit: RI060_35105.
Step 3: N-Carbamoyl-L-aspartate <=> (S)-Dihydroorotate. (S)-Dihydroorotate + H2O <=> N-Carbamoyl-L-aspartate (R01993, EC 3.5.2.3). Catalysed by dihydroorotase: RI060_35110.
Step 4: (S)-Dihydroorotate <=> Orotate. (S)-Dihydroorotate + Quinone <=> Orotate + Hydroquinone (R01868, EC 1.3.5.2). Catalysed by dihydroorotate dehydrogenase: RI060_35130.
Step 5: Orotate + 5-Phospho-alpha-D-ribose 1-diphosphate <=> Orotidine 5'-phosphate. Orotidine 5'-phosphate + Diphosphate <=> Orotate + 5-Phospho-alpha-D-ribose 1-diphosphate (R01870, EC 2.4.2.10). Catalysed by orotate phosphoribosyltransferase: pyrE (RI060_19160).
Step 6: Orotidine 5'-phosphate <=> UMP. Orotidine 5'-phosphate <=> UMP + CO2 (R00965, EC 4.1.1.23). Catalysed by orotidine-5'-phosphate decarboxylase: pyrF (RI060_35135).

F420 biosynthesis, archaea (module M00378, partly present)
Step 1: 5-Amino-6-(1-D-ribitylamino)uracil <=> 5-Amino-5-(4-hydroxybenzyl)-6-(D-ribitylimino)-5,6-dihydrouracil. 5-Amino-6-(1-D-ribitylamino)uracil + L-Tyrosine + S-Adenosyl-L-methionine <=> 5-Amino-5-(4-hydroxybenzyl)-6-(D-ribitylimino)-5,6-dihydrouracil + Iminoglycine + L-Methionine + 5'-Deoxyadenosine (R12161, EC 2.5.1.147). Catalysed by FO synthase: RI060_24320.
Step 2: 5-Amino-5-(4-hydroxybenzyl)-6-(D-ribitylimino)-5,6-dihydrouracil <=> 7,8-Didemethyl-8-hydroxy-5-deazariboflavin. 5-Amino-5-(4-hydroxybenzyl)-6-(D-ribitylimino)-5,6-dihydrouracil + S-Adenosyl-L-methionine <=> 7,8-Didemethyl-8-hydroxy-5-deazariboflavin + Ammonia + L-Methionine + 5'-Deoxyadenosine (R12162, EC 4.3.1.32). Catalysed by FO synthase: RI060_24320.
Step 3: New starting compound: (2S)-2-Phospholactate <=> (2S)-Lactyl-2-diphospho-5'-guanosine. (2S)-2-Phospholactate + GTP <=> (2S)-Lactyl-2-diphospho-5'-guanosine + Diphosphate (R09397, EC 2.7.7.68). Catalysed by 2-phospho-L-lactate/phosphoenolpyruvate guanylyltransferase: cofC (RI060_11715).
Step 4: (2S)-Lactyl-2-diphospho-5'-guanosine + 7,8-Didemethyl-8-hydroxy-5-deazariboflavin <=> Coenzyme F420-0. 7,8-Didemethyl-8-hydroxy-5-deazariboflavin + (2S)-Lactyl-2-diphospho-5'-guanosine <=> Coenzyme F420-0 + GMP (R09398, EC 2.7.8.28). Catalysed by LPPG:FO 2-phospho-L-lactate transferase: cofD (RI060_25610).
Step 5: Coenzyme F420-0 <=> Coenzyme F420-1. Coenzyme F420-0 + GTP + L-Glutamate <=> Coenzyme F420-1 + GDP + Orthophosphate (R09399, EC 6.3.2.31). Catalysed by dehydro coenzyme F420 reductase / coenzyme F420-0:L-glutamate ligase / coenzyme F420-1:gamma-L-glutamate ligase: RI060_25605.
Step 6: Coenzyme F420-1 <=> Coenzyme F420. Coenzyme F420-1 + GTP + L-Glutamate <=> Coenzyme F420 + GDP + Orthophosphate (R09400, EC 6.3.2.34). Catalysed by dehydro coenzyme F420 reductase / coenzyme F420-0:L-glutamate ligase / coenzyme F420-1:gamma-L-glutamate ligase: RI060_25605.

Xylene degradation, xylene => methylbenzoate (module M00537, partly present)
Step 1: p-Xylene <=> 4-Methylbenzyl alcohol. Reaction R05288. No gene is listed for this step.
Step 2: 4-Methylbenzyl alcohol <=> p-Tolualdehyde. 4-Methylbenzyl alcohol + NAD+ <=> p-Tolualdehyde + NADH + H+ (R05282, EC 1.1.1.90). Catalysed by aryl-alcohol dehydrogenase: RI060_02715.
Step 3: p-Tolualdehyde <=> Toluate. p-Tolualdehyde + NADP+ + H2O <=> Toluate + NADPH + H+ (R05289, EC 1.2.1.28). Catalysed by benzaldehyde dehydrogenase (NAD): RI060_03690, RI060_03900.
Step 4: New starting compound: o-Xylene <=> 2-Methylbenzyl alcohol. Reaction R05442. No gene is listed for this step.
Step 5: 2-Methylbenzyl alcohol <=> 2-Methylbenzaldehyde. 2-Methylbenzyl alcohol + NAD+ <=> 2-Methylbenzaldehyde + NADH + H+ (R05348, EC 1.1.1.90). Catalysed by aryl-alcohol dehydrogenase: RI060_02715.
Step 6: 2-Methylbenzaldehyde <=> o-Toluate. 2-Methylbenzaldehyde + NADP+ + H2O <=> o-Toluate + NADPH + H+ (R05663, EC 1.2.1.28). Catalysed by benzaldehyde dehydrogenase (NAD): RI060_03690, RI060_03900.
Step 7: New starting compound: m-Xylene <=> 3-Methylbenzyl alcohol. Reaction R05443. No gene is listed for this step.
Step 8: 3-Methylbenzyl alcohol <=> 3-Methylbenzaldehyde. 3-Methylbenzyl alcohol + NAD+ <=> 3-Methylbenzaldehyde + NADH + H+ (R05347, EC 1.1.1.90). Catalysed by aryl-alcohol dehydrogenase: RI060_02715.
Step 9: 3-Methylbenzaldehyde <=> m-Methylbenzoate. 3-Methylbenzaldehyde + NADP+ + H2O <=> m-Methylbenzoate + NADPH + H+ (R05664, EC 1.2.1.28). Catalysed by benzaldehyde dehydrogenase (NAD): RI060_03690, RI060_03900.

Thiamine biosynthesis, prokaryotes, AIR (+ DXP/glycine) => TMP/TPP (module M00895, partly present)
Step 1: Sulfur-carrier protein <=> Adenylyl-[sulfur-carrier protein]. Reaction R07459. No gene is listed for this step.
Step 2: Adenylyl-[sulfur-carrier protein] <=> Thiocarboxy-[sulfur-carrier protein]. Reaction R07461. No gene is listed for this step.
Step 3: New starting compound: Glycine <=> Iminoglycine. Glycine + Oxygen <=> Iminoglycine + Hydrogen peroxide (R07463, EC 1.4.3.19). Catalysed by glycine oxidase: thiO (RI060_31405).
